Path2Models BMID000000141208: Tetracycline biosynthesis
Organism: Salmonella heidelberg (strain SL476)
1 reaction and 4 genes.
The model assigns no subsystems; reactions are grouped by the KEGG pathway of their KEGG reaction, so a group may be only a fragment of its pathway. Arrows are two-way because the pipeline did not curate directions.

1. Acetyl-CoA:carbon-dioxide ligase (ADP-forming) (MNXR358_i), EC 6.4.1.2
   H(+) + malonyl-CoA(5-) + ADP + phosphate <=> acetyl-CoA(4-) + ATP + bicarbonate  (intracellular)
   Genes: SeHA_C0270 or SeHA_C2608 or SeHA_C3677 or SeHA_C3678

Genes: SeHA_C0270, SeHA_C2608, SeHA_C3677, SeHA_C3678